Cardiolipin Biosynthesis CL(10:0/15:1(9Z)/18:1(9Z)/29:0) (SMP0004319, PW005117)

Organism: Saccharomyces cerevisiae
Category: Metabolite Pathway / Metabolic

Summary:
The biosynthesis of cardiolipin (CL) begins in the endoplasmic reticulum. Glycerone phosphate interacts with an NADPH resulting in the release of NADP and glycerol 3-phosphate. Glycerol 3-phosphate reacts with glycerol-3-phosphate O-acyltransferase resulting in the release of 1-acyl-sn-glycerol 3-phosphate (lysophosphatidic acid or LysoPA). The resulting compound reacts with an acyl-CoA via lysophosphatidate acyltransferase, resulting in the release of a phosphatidic acid (PA or 1,2-diacyl-sn-glycerol 3-phosphate). Phosphatidic acid is transported to the mitochondrial outer membrane. Once in, it gets transported into the mitochondrial inner membrane. The phosphatidic acid reacts with cytidine triphosphate through a phosphatidate cytidyltransferase resulting in the release of a CDP-diacylglycerol (CDP-DG). The resulting compound reacts with a glycerol 3-phosphate through a CDP-diacylglycerol-glycerol-3-phosphate 3-phosphatidyltransferase resulting in the release of cytidine monophosphate and phosphatidylglycerophosphate (PGP). PGP reacts with phosphatidylglycerophosphatase GEP4 resulting in the release of phosphatidylglycerol (PG). PG reacts with a CDP-DG through a cardiolipin synthase resulting in the release of CL and cytidine monophosphate. Cardiolipin remodelling begins with the removal of an acyl chain to form 1-monolysocardiolipin (1-MLCL) via the lipase Cld1p. This is followed by the enzyme Taz1p transferring an acyl chain from a phospholipid (e.g. phosphatidylcholine) to reform cardiolipin.

Reactions and transport:
1. Hydrogen Ion + Glycerone phosphate + NADPH => NADP + Glycerol 3-phosphate
2. (2E)-Hexadecenoyl-CoA + Glycerol 3-phosphate => Coenzyme A + 1-palmitoylglycerol 3-phosphate; catalysed by Glycerol-3-phosphate O-acyltransferase (GPT2, SCT1)
3. Palmityl-CoA + 1-palmitoylglycerol 3-phosphate => Coenzyme A + PA(10:0/15:1(9Z)); catalysed by oleoyl-CoA: lysophosphatidate acyltransferase (LOA1, ALE1, TGL4, SLC1, TGL5)
4. Transport: PA(10:0/15:1(9Z)) [Endoplasmic Reticulum] => PA(10:0/15:1(9Z)) [Mitochondrial Outer Membrane]; transporter: ERMES COMPLEX (MMM1, MDM12, MDM10, MDM34)
5. Transport: PA(10:0/15:1(9Z)) [Mitochondrial Outer Membrane] => PA(10:0/15:1(9Z)) [Inner Membrane]; transporter: Ups1/Mdm35p heterodimer (UPS1, MDM35)
6. Cytidine triphosphate + PA(10:0/15:1(9Z)) + Hydrogen Ion => Pyrophosphate + CDP-DG(10:0/15:1(9Z)); catalysed by Phosphatidate cytidylyltransferase (CDS1, TAM41); EC 2.7.7.41
7. Glycerol 3-phosphate + CDP-DG(10:0/15:1(9Z)) => Cytidine monophosphate + PGP(16:0/16:0) + Hydrogen Ion; catalysed by CDP-diacylglycerol--glycerol-3-phosphate 3-phosphatidyltransferase (PGS1); EC 2.7.8.5
8. Water + PGP(16:0/16:0) => PG(16:0/16:0) + Phosphate; catalysed by Phosphatidylglycerophosphatase GEP4, mitochondrial (GEP4); EC 3.1.3.27
9. PG(16:0/16:0) + CDP-DG(18:1(9Z)/29:0) => Cytidine monophosphate + Hydrogen Ion + CL(10:0/15:1(9Z)/18:1(9Z)/29:0); catalysed by Cardiolipin synthase (CMP-forming) (CRD1); EC 2.7.8.41
10. CL(10:0/15:1(9Z)/18:1(9Z)/29:0) => CL(10:0/15:1(9Z)/18:1(9Z)/29:0) (the change is not specified)
11. CL(10:0/15:1(9Z)/18:1(9Z)/29:0) => 1-MLCL(0:0/10:0/15:1(9Z)/18:1(9Z)); catalysed by lipase Cldp1 (CENPK1137D_3078)
12. 1-MLCL(0:0/10:0/15:1(9Z)/18:1(9Z)) => 2-MLCL(10:0/15:1(9Z)/18:1(9Z)/0:0)
13. 2-MLCL(10:0/15:1(9Z)/18:1(9Z)/0:0) => 2-MLCL(10:0/15:1(9Z)/18:1(9Z)/0:0) (the change is not specified)
14. 2-MLCL(10:0/15:1(9Z)/18:1(9Z)/0:0) => CL(10:0/15:1(9Z)/18:1(9Z)/29:0); catalysed by transacylase Taz1p (CENPK1137D_1833)

Proteins:
Glycerol-3-phosphate O-acyltransferase 2 (GPT2, P36148); Glycerol-3-phosphate O-acyltransferase 1 (SCT1, P32784); acyl-CoA:lyso-phospholipid acyltransferase (ALE1, Q08548); Probable 1-acyl-sn-glycerol-3-phosphate acyltransferase (SLC1, P33333); Lipase 4 (TGL4, P36165); Lysophosphatidic acid:oleoyl-CoA acyltransferase 1 (LOA1, Q06508); Lipase 5 (TGL5, Q12043); CDP-diacylglycerol--glycerol-3-phosphate 3-phosphatidyltransferase (PGS1, P25578); Phosphatidate cytidylyltransferase, mitochondrial (TAM41, P53230); Phosphatidylglycerophosphatase GEP4, mitochondrial (GEP4, P38812); Protein UPS1, mitochondrial (UPS1, Q05776); Mitochondrial distribution and morphology protein 34 (MDM34, P53083); Phosphatidate cytidylyltransferase (CDS1, P38221); Mitochondrial distribution and morphology protein 35 (MDM35, O60200); Maintenance of mitochondrial morphology protein 1 (MMM1, P41800); Mitochondrial distribution and morphology protein 10 (MDM10, P18409); Mitochondrial distribution and morphology protein 12 (MDM12, Q92328); Cardiolipin synthase (CMP-forming) (CRD1, Q07560); lipase Cldp1 (CENPK1137D_3078, N1P9W4); transacylase Taz1p (CENPK1137D_1833, N1NWI7)

Metabolites:
(2E)-Hexadecenoyl-CoA; 1-MLCL(0:0/10:0/15:1(9Z)/18:1(9Z)); 1-palmitoylglycerol 3-phosphate; 2-MLCL(10:0/15:1(9Z)/18:1(9Z)/0:0); CDP-DG(10:0/15:1(9Z)); CDP-DG(18:1(9Z)/29:0); CL(10:0/15:1(9Z)/18:1(9Z)/29:0); Coenzyme A; Cytidine monophosphate; Cytidine triphosphate; Glycerol 3-phosphate; Glycerone phosphate; Hydrogen Ion; NADP; NADPH; PA(10:0/15:1(9Z)); PG(16:0/16:0); PGP(16:0/16:0); Palmityl-CoA; Phosphate; Pyrophosphate; Water

References:
PMID 8196651, PMID 7961476, PMID 15210723, PMID 7476212, PMID 8789261, PMID 9169874, PMID 11544256, PMID 8196765, PMID 24374639, PMID 7608137, PMID 1332308, PMID 8972579, PMID 8203164